AGORA2 Acinetobacter calcoaceticus PHEA 2: Glycine, serine, alanine, and threonine metabolism
Organism: Acinetobacter calcoaceticus PHEA 2
22 reactions and 32 genes.

1. Aminoacetone:Oxygen Oxidoreductase (Deaminating) (Flavin-Containing) (AACTOOR), EC 1.4.3.21, 1.4.3.4, 1.4.3.6
   ammonioacetone + H2O + O2 => Hydrogen peroxide + methylglyoxal + Ammonium  (cytosol)
   Genes: g.3519.peg.732

2. aspartate kinase, irreversible (ASPKi)
   L-aspartate + ATP => 4-Phospho-L-aspartate + ADP  (cytosol)
   Genes: 871585.3.422.peg

3. aspartate-semialdehyde dehydrogenase (ASAD), EC 1.2.1.11
   L-Aspartate 4-semialdehyde + NADP+ + phosphate <=> 4-Phospho-L-aspartate + H+ + NADPH  (cytosol)
   Genes: 871585.3.3334_2.peg

4. choline dehydrogenase (CHOLD), EC 1.1.1.-, 1.1.1.1
   Choline + NAD+ => betaine aldehyde + H+ + NADH  (cytosol)
   Genes: (g.3519.peg.1277 or g.3519.peg.284) or (g.3519.peg.727 or g.3519.peg.2001 or g.3519.peg.1172 or g.3519.peg.450)

5. betaine-aldehyde dehydrogenase (BETALDHx), EC 1.2.1.8
   betaine aldehyde + H2O + NAD+ => glycine betaine + 2 H+ + NADH  (cytosol)
   Genes: g.3519.peg.1305

6. betaine-aldehyde dehydrogenase (BETALDHy), EC 1.2.1.8
   betaine aldehyde + H2O + NADP+ => glycine betaine + 2 H+ + NADPH  (cytosol)
   Genes: g.3519.peg.1305

7. pro-D[c]:oxygen oxidoreductase (deaminating) (D_PROHOX), EC 1.4.3.3
   O2 + D-proline => 1-pyrroline-2-carboxylate + Hydrogen peroxide + H+  (cytosol)
   Genes: g.3519.peg.3452

8. glycerate dehydrogenase (GLYD), EC 1.1.1.29
   H+ + 3-hydroxypyruvate + NADH <=> D-glycerate + NAD+  (cytosol)
   Genes: g.3519.peg.851 or g.3519.peg.851 or g.3519.peg.851

9. Glycerate dehydrogenase (NADP) (GLYDy), EC 1.1.1.79, 1.1.1.81
   H+ + 3-hydroxypyruvate + NADPH <=> D-glycerate + NADP+  (cytosol)
   Genes: g.3519.peg.851 or g.3519.peg.851

10. homoserine dehydrogenase (NADH) (HSDx), EC 1.1.1.3
   L-homoserine + NAD+ <=> L-Aspartate 4-semialdehyde + H+ + NADH  (cytosol)
   Genes: 871585.3.1072.peg or 871585.3.3147.peg

11. homoserine dehydrogenase (NADPH) (HSDy), EC 1.1.1.3
   L-homoserine + NADP+ <=> L-Aspartate 4-semialdehyde + H+ + NADPH  (cytosol)
   Genes: 871585.3.1072.peg or 871585.3.3147.peg

12. homoserine kinase (HSK), EC 2.7.1.39
   ATP + L-homoserine => ADP + H+ + O-phosphonato-L-homoserine(2-)  (cytosol)
   Genes: 871585.3.peg.2228 or 871585.3.peg.2707

13. Threonine Synthase (THRS), EC 4.2.3.1
   H2O + O-phosphonato-L-homoserine(2-) => phosphate + L-threonine  (cytosol)
   Genes: 871585.3.3146.peg

14. L-Threonine Deaminase (THRD_L), EC 4.3.1.19
   L-threonine => 2-Oxobutanoate + Ammonium  (cytosol)
   Genes: 871585.3.1391_3.peg or 871585.3.2246_2.peg

15. 3-Phospho-D-glycerateNAD+ 2-oxidoreductase (PGCDr), EC 1.1.1.95
   3-Phospho-D-glycerate + NAD+ <=> 3-phosphonatooxypyruvate(3-) + H+ + NADH  (cytosol)

16. Phosphoserine Transaminase (PSERT), EC 2.6.1.52
   3-phosphonatooxypyruvate(3-) + L-glutamate => 2-Oxoglutarate + O-Phospho-L-serine  (cytosol)
   Genes: 871585.3.2053_2.peg

17. Phosphoserine Phosphatase (L-Serine) (PSP_L), EC 3.1.3.3
   H2O + O-Phospho-L-serine => phosphate + L-serine  (cytosol)
   Genes: 871585.3.1965_4.peg or 871585.3.2228_4.peg or 871585.3.2505_4.peg or 871585.3.2856_4.peg or 871585.3.3317_4.peg or 871585.3.538_4.peg

18. Glycine Hydroxymethyltransferase, Reversible (GHMT2r), EC 2.1.2.1
   L-serine + 5,6,7,8-Tetrahydrofolate <=> Glycine + H2O + 5,10-Methylenetetrahydrofolate  (cytosol)
   Genes: 871585.3.1795.peg

19. glycine-cleavage complex (GCCa), EC 1.4.4.2
   Glycine + H+ + Lipoylprotein => S-Aminomethyldihydrolipoylprotein + CO2  (cytosol)
   Genes: g.3519.peg.1474

20. glycine cleavage complex (GCCb), EC 2.1.2.10
   S-Aminomethyldihydrolipoylprotein + 5,6,7,8-Tetrahydrofolate => Dihydrolipolprotein + 5,10-Methylenetetrahydrofolate + Ammonium  (cytosol)
   Genes: (unknown gene and g.3519.peg.3358) or g.3519.peg.1555

21. glycine-cleavage complex (GCCc), EC 1.8.1.4
   Dihydrolipolprotein + NAD+ => H+ + Lipoylprotein + NADH  (cytosol)
   Genes: g.3519.peg.1023 or (g.3519.peg.1474 and g.3519.peg.3358) or (g.3519.peg.3358 and unknown genes

22. d_Serine deaminase (SERD_D), EC 4.3.1.18
   D-serine => Ammonium + Pyruvate  (cytosol)
   Genes: g.3519.peg.1432